AGORA2 Enterococcus faecium E0688: genome-scale metabolic model of Enterococcus faecium E0688 (version 2.01)
AGORA2 reconstructs the metabolism of human-associated microbes: drafts from KBase/ModelSEED refined with the DEMETER pipeline (Heinken et al. 2023, PMID 36658342).

The model has 1065 reactions, 938 metabolites and 714 genes. Metabolites by compartment: cytosol 788, extracellular space 150.

Subsystems (reactions, genes):
- Exchange/demand reaction: 163, 112
- Transport, extracellular: 155, 173
- Glycerophospholipid metabolism: 112, 20
- Fatty acid synthesis: 101, 6
- Cell wall biosynthesis: 57, 25
- Nucleotide interconversion: 57, 31
- Glycolysis/gluconeogenesis: 29, 38
- Pentose phosphate pathway: 24, 22
- Pyrimidine synthesis: 22, 16
- Ubiquinone and other terpenoid-quinone biosynthesis: 19, 2
- Pyruvate metabolism: 18, 19
- Peptide metabolism: 18, 3
- Methionine and cysteine metabolism: 12, 17
- Terpenoid backbone biosynthesis: 12, 5
- Arginine and proline metabolism: 11, 11
- Aminosugar metabolism: 11, 10
- Purine synthesis: 11, 12
- Phenylalanine metabolism: 11, 13
- Folate metabolism: 11, 12
- Starch and sucrose metabolism: 10, 10
- NAD metabolism: 10, 8
- Pentose and glucuronate interconversions: 9, 9
- CoA synthesis: 9, 9
- Fructose and mannose metabolism: 9, 9
- Plant polysaccharide degradation: 8, 4
- Glycine, serine, alanine, and threonine metabolism: 8, 8
- Lysine metabolism: 7, 6
- Purine catabolism: 7, 6
- Valine, leucine, and isoleucine metabolism: 7, 4
- Pyrimidine catabolism: 7, 6
- Citric acid cycle: 7, 6
- Galactose metabolism: 7, 9
- Vitamin B12 metabolism: 6, 0
- Alanine and aspartate metabolism: 6, 8
- Glutamate metabolism: 6, 6
- Reactions with no subsystem: 6, 6
- Tyrosine metabolism: 5, 8
- Glutathione metabolism: 5, 6
- Squalene and cholesterol synthesis: 5, 5
- Thiamine metabolism: 5, 6
- Propanoate metabolism: 4, 4
- Nucleotide salvage pathway: 4, 5
- Drug metabolism: 4, 2
- Cholesterol metabolism: 4, 4
- Vitamin B6 metabolism: 4, 5
- Vitamin B2 metabolism: 4, 7
- Bile acid metabolism: 4, 2
- Inositol phosphate metabolism: 3, 1
- Benzoate degradation: 2, 2
- Butanoate metabolism: 2, 1
- Fatty acid oxidation: 2, 4
- Nucleotide sugar metabolism: 2, 3
- Urea cycle: 2, 1
- Others: 2, 5
- ROS detoxification: 2, 2
- Glyoxylate and dicarboxylate metabolism: 2, 1
- Phosphonate and phosphinate metabolism: 1, 1
- Biotin metabolism: 1, 3
- Heme synthesis: 1, 1
- Heparan sulfate degradation: 1, 2
- tRNA Charging: 1, 1
- Miscellaneous: 1, 0
- Histidine metabolism: 1, 1
- Selenoamino acid metabolism: 1, 1
- Biosynthesis of siderophore group nonribosomal peptides: 1, 2
- Aminophosphonate metabolism: 1, 1
- Oxidative phosphorylation: 1, 1
- Lipoate metabolism: 1, 1
- Lipopolysaccharide biosynthesis: 1, 1
- Sulfur metabolism: 1, 2
- Unassigned: 1, 3